29348.0 (lanl/friendlyNets): beta-Alanine metabolism
Organism: Thomasclavelia spiroformis
3 reactions and 4 genes.
The model file names no subsystems; reactions are grouped by the subsystem or pathway that their identifiers have in BiGG, VMH, KEGG or MetaCyc, so a group may be only a fragment of its pathway.

1. L-aspartate 1-carboxy-lyase (beta-alanine-forming), EC 4.1.1.11, 4.1.1.15
   L-Aspartate + H+ → beta-Alanine + CO2  (cytosol)
   Genes: WP_004847071.1

2. 3-aminopropanal:NAD+ oxidoreductase, EC 1.2.1.-, 1.2.1.19, 1.2.1.3
   NADH + 2 H+ + beta-Alanine ⇌ 3-Aminopropanal + H2O + NAD  (cytosol)
   Genes: WP_117604738.1 or WP_117604739.1

3. (R)-Pantoate:beta-alanine ligase (AMP-forming), EC 6.3.2.1
   Pantoate + ATP + beta-Alanine → PPi + AMP + 2 H+ + PAN  (cytosol)
   Genes: WP_004847070.1

Genes: WP_004847071.1, WP_117604738.1, WP_117604739.1, WP_004847070.1